Pathway: Lipoic acid metabolism - Prosthecochloris sp. SCSIO W1101
KEGG pathway prow00785
Organism: Prosthecochloris sp. SCSIO W1101 (Prokaryotes > Bacteria > Chlorobiota > Prosthecochloris)
Genes are placed on KEGG's reference pathway by orthology. The organism may not use every step.
Class: Metabolism > Metabolism of cofactors and vitamins

Glycine cleavage system (module M00621, complete in this genome):
(1) Glycine + Lipoylprotein <=> [Protein]-S8-aminomethyldihydrolipoyllysine + CO2 (R03425, EC 1.4.4.2). Catalysed by glycine cleavage system P protein (glycine dehydrogenase) subunit 1: gcvPA (OO006_10875); glycine cleavage system P protein (glycine dehydrogenase) subunit 2: gcvPB (OO006_00840).
(2) [Protein]-S8-aminomethyldihydrolipoyllysine + Tetrahydrofolate <=> Dihydrolipoylprotein + 5,10-Methylenetetrahydrofolate + Ammonia (R04125, EC 2.1.2.10). Catalysed by glycine cleavage system T protein (aminomethyltransferase): gcvT (OO006_02545).
(3) Dihydrolipoylprotein <=> Lipoylprotein. Dihydrolipoylprotein + NAD+ <=> Lipoylprotein + NADH + H+ (R03815, EC 1.8.1.4). Catalysed by dihydrolipoyl dehydrogenase: lpdA (OO006_08340).
(4) From the substrate of step 2: Glycine + Tetrahydrofolate => Ammonia + 5,10-Methylenetetrahydrofolate. Glycine + Tetrahydrofolate + NAD+ <=> 5,10-Methylenetetrahydrofolate + Ammonia + CO2 + NADH + H+ (R01221, EC 1.4.1.27). Catalysed by glycine cleavage system P protein (glycine dehydrogenase) subunit 1: gcvPA; glycine cleavage system P protein (glycine dehydrogenase) subunit 2: gcvPB; dihydrolipoyl dehydrogenase: lpdA; glycine cleavage system T protein (aminomethyltransferase): gcvT; glycine cleavage system H protein: gcvH (OO006_10880).

Lipoic acid biosynthesis, plants and bacteria, octanoyl-ACP => dihydrolipoyl-E2/H (module M00881, partly present):
(1) Octanoyl-[acp] => [Lipoyl-carrier protein E2]-N6-octanoyl-L-lysine. Reaction R12427. No gene is listed for this step.
(2) [Lipoyl-carrier protein E2]-N6-octanoyl-L-lysine => Enzyme N6-(dihydrolipoyl)lysine. [Lipoyl-carrier protein E2]-N6-octanoyl-L-lysine + [Fe-S] cluster scaffold protein carrying a [4Fe-4S]2+ cluster + 2 S-Adenosyl-L-methionine + 2 Reduced [2Fe-2S] ferredoxin + 8 H+ <=> Enzyme N6-(dihydrolipoyl)lysine + [Fe-S] cluster scaffold protein + 2 Hydrogen sulfide + 4 Fe2+ + 2 L-Methionine + 2 5'-Deoxyadenosine + 2 Oxidized [2Fe-2S] ferredoxin (R12423, EC 2.8.1.8). Catalysed by lipoyl synthase: lipA (OO006_06320).
(3) From the substrate of step 1: Octanoyl-[acp] => [Glycine cleavage system H]-N6-octanoyl-L-lysine. Reaction R12428. No gene is listed for this step.
(4) [Glycine cleavage system H]-N6-octanoyl-L-lysine => Dihydrolipoylprotein. [Glycine cleavage system H]-N6-octanoyl-L-lysine + [Fe-S] cluster scaffold protein carrying a [4Fe-4S]2+ cluster + 2 S-Adenosyl-L-methionine + 2 Reduced [2Fe-2S] ferredoxin + 8 H+ <=> Dihydrolipoylprotein + [Fe-S] cluster scaffold protein + 2 Hydrogen sulfide + 4 Fe2+ + 2 L-Methionine + 2 5'-Deoxyadenosine + 2 Oxidized [2Fe-2S] ferredoxin (R12424, EC 2.8.1.8). Catalysed by lipoyl synthase: lipA.

Further reactions:
* Enzyme N6-(dihydrolipoyl)lysine <=> Enzyme N6-(lipoyl)lysine. Enzyme N6-(dihydrolipoyl)lysine + NAD+ <=> Enzyme N6-(lipoyl)lysine + NADH + H+ (R07618, EC 1.8.1.4). Catalysed by dihydrolipoyl dehydrogenase: lpdA.
* (R)-Lipoate => Lipoyl-AMP. ATP + (R)-Lipoate <=> Diphosphate + Lipoyl-AMP (R07770, EC 6.3.1.20). Catalysed by lipoate---protein ligase: OO006_08530.
* Octanoic acid => [Lipoyl-carrier protein E2]-N6-octanoyl-L-lysine. ATP + Octanoic acid + Lipoyl-carrier protein E2 <=> [Lipoyl-carrier protein E2]-N6-octanoyl-L-lysine + AMP + Diphosphate (R12429, EC 6.3.1.20). Catalysed by lipoate---protein ligase: OO006_08530.
* (R)-Lipoate => Lipoylprotein. ATP + (R)-Lipoate + Glycine cleavage system H <=> Lipoylprotein + AMP + Diphosphate (R12433, EC 6.3.1.20). Catalysed by lipoate---protein ligase: OO006_08530.
* Dihydrolipoate => Dihydrolipoyl-AMP. ATP + Dihydrolipoate <=> Dihydrolipoyl-AMP + Diphosphate (R12434). Catalysed by lipoate---protein ligase: OO006_08530.
* (R)-Lipoate => Enzyme N6-(lipoyl)lysine. ATP + (R)-Lipoate + Lipoyl-carrier protein E2 <=> Enzyme N6-(lipoyl)lysine + AMP + Diphosphate (R12449, EC 6.3.1.20). Catalysed by lipoate---protein ligase: OO006_08530.

Modules complete in this genome:
* Glycine cleavage system (M00621)
* Pyruvate oxidation, pyruvate => acetyl-CoA (M00307)
